Metabolic pathways - Leisingera sp. M523 (part 2 of 8)
KEGG pathway leim01100
Organism: Leisingera sp. M523 (Prokaryotes > Bacteria > Alphaproteobacteria > Leisingera)
The steps and any description are KEGG's general ones. This genome's genes are matched to them by orthology.

## De novo purine biosynthesis, PRPP + glutamine => IMP (module M00048, complete in this genome)
5. 2-(Formamido)-N1-(5'-phosphoribosyl)acetamidine <=> Aminoimidazole ribotide. ATP + 2-(Formamido)-N1-(5'-phosphoribosyl)acetamidine <=> ADP + Orthophosphate + Aminoimidazole ribotide (R04208, EC 6.3.3.1). Catalysed by phosphoribosylformylglycinamidine cyclo-ligase: purM (K3557_07000).
6. Aminoimidazole ribotide <=> 5-Carboxyamino-1-(5-phospho-D-ribosyl)imidazole. ATP + Aminoimidazole ribotide + HCO3- <=> ADP + Orthophosphate + 5-Carboxyamino-1-(5-phospho-D-ribosyl)imidazole (R07404, EC 6.3.4.18). Catalysed by 5-(carboxyamino)imidazole ribonucleotide synthase: K3557_04145.
7. 5-Carboxyamino-1-(5-phospho-D-ribosyl)imidazole <=> 1-(5-Phospho-D-ribosyl)-5-amino-4-imidazolecarboxylate (R07405, EC 5.4.99.18). Catalysed by 5-(carboxyamino)imidazole ribonucleotide mutase: purE (K3557_04150).
8. 1-(5-Phospho-D-ribosyl)-5-amino-4-imidazolecarboxylate <=> 1-(5'-Phosphoribosyl)-5-amino-4-(N-succinocarboxamide)-imidazole. ATP + 1-(5-Phospho-D-ribosyl)-5-amino-4-imidazolecarboxylate + L-Aspartate <=> ADP + Orthophosphate + 1-(5'-Phosphoribosyl)-5-amino-4-(N-succinocarboxamide)-imidazole (R04591, EC 6.3.2.6). Catalysed by phosphoribosylaminoimidazole-succinocarboxamide synthase: K3557_07060.
9. 1-(5'-Phosphoribosyl)-5-amino-4-(N-succinocarboxamide)-imidazole <=> 1-(5'-Phosphoribosyl)-5-amino-4-imidazolecarboxamide. 1-(5'-Phosphoribosyl)-5-amino-4-(N-succinocarboxamide)-imidazole <=> Fumarate + 1-(5'-Phosphoribosyl)-5-amino-4-imidazolecarboxamide (R04559, EC 4.3.2.2). Catalysed by adenylosuccinate lyase: purB (K3557_07550).
10. 1-(5'-Phosphoribosyl)-5-amino-4-imidazolecarboxamide <=> 1-(5'-Phosphoribosyl)-5-formamido-4-imidazolecarboxamide. 10-Formyltetrahydrofolate + 1-(5'-Phosphoribosyl)-5-amino-4-imidazolecarboxamide <=> Tetrahydrofolate + 1-(5'-Phosphoribosyl)-5-formamido-4-imidazolecarboxamide (R04560, EC 2.1.2.3). Catalysed by phosphoribosylaminoimidazolecarboxamide formyltransferase / IMP cyclohydrolase: purH (K3557_17845).
11. 1-(5'-Phosphoribosyl)-5-formamido-4-imidazolecarboxamide <=> IMP. IMP + H2O <=> 1-(5'-Phosphoribosyl)-5-formamido-4-imidazolecarboxamide (R01127, EC 3.5.4.10). Catalysed by phosphoribosylaminoimidazolecarboxamide formyltransferase / IMP cyclohydrolase: purH.

## Cobalamin biosynthesis, aerobic, uroporphyrinogen III => precorrin 2 => cobyrinate a,c-diamide (module M00925, complete in this genome)
1. Uroporphyrinogen III <=> Precorrin 2. 2 S-Adenosyl-L-methionine + Uroporphyrinogen III <=> 2 S-Adenosyl-L-homocysteine + Precorrin 2 (R03194, EC 2.1.1.107). Catalysed by uroporphyrin-III C-methyltransferase / precorrin-2 dehydrogenase / sirohydrochlorin ferrochelatase: cobA (K3557_14845); uroporphyrin-III C-methyltransferase: cobA (K3557_10980), cobA (K3557_12785).
2. Precorrin 2 <=> Precorrin 3A. S-Adenosyl-L-methionine + Precorrin 2 <=> S-Adenosyl-L-homocysteine + Precorrin 3A + H+ (R03948, EC 2.1.1.130). Catalysed by precorrin-2/cobalt-factor-2 C20-methyltransferase: K3557_12750.
3. Precorrin 3A <=> Precorrin 3B. Precorrin 3A + Oxygen + NADH + H+ <=> Precorrin 3B + NAD+ + H2O (R05217, EC 1.14.13.83). Catalysed by precorrin-3B synthase: cobG (K3557_12740).
4. Precorrin 3B <=> Precorrin 4. S-Adenosyl-L-methionine + Precorrin 3B <=> S-Adenosyl-L-homocysteine + Precorrin 4 (R05180, EC 2.1.1.131). Catalysed by precorrin-3B C17-methyltransferase / cobalt-factor III methyltransferase: cobJ (K3557_12755).
5. Precorrin 4 <=> Precorrin 5. S-Adenosyl-L-methionine + Precorrin 4 <=> S-Adenosyl-L-homocysteine + Precorrin 5 (R05181, EC 2.1.1.133). Catalysed by precorrin-4/cobalt-precorrin-4 C11-methyltransferase: cobM (K3557_12775).
6. Precorrin 5 <=> Precorrin 6X. Precorrin 6X + Acetate + S-Adenosyl-L-homocysteine <=> Precorrin 5 + S-Adenosyl-L-methionine + H2O (R05219, EC 2.1.1.152). Catalysed by precorrin-6A synthase: cobF (K3557_12790).
7. Precorrin 6X <=> Precorrin 6Y. Precorrin 6Y + NADP+ <=> Precorrin 6X + NADPH + H+ (R05150, EC 1.3.1.54). Catalysed by precorrin-6A/cobalt-precorrin-6A reductase: K3557_12760.
8. Precorrin 6Y <=> Precorrin 8X. 2 S-Adenosyl-L-methionine + Precorrin 6Y <=> 2 S-Adenosyl-L-homocysteine + Precorrin 8X + CO2 (R05149, EC 2.1.1.132). Catalysed by precorrin-6B C5,15-methyltransferase / cobalt-precorrin-6B C5,C15-methyltransferase: cbiE (K3557_12765).
9. Precorrin 8X <=> Hydrogenobyrinate (R05177, EC 5.4.99.61). Catalysed by precorrin-8X/cobalt-precorrin-8 methylmutase: K3557_12745.
10. Hydrogenobyrinate <=> Hydrogenobyrinate a,c diamide. Hydrogenobyrinate + 2 L-Glutamine + 2 ATP + 2 H2O <=> Hydrogenobyrinate a,c diamide + 2 Orthophosphate + 2 L-Glutamate + 2 ADP (R05224, EC 6.3.5.9). Catalysed by cobyrinic acid a,c-diamide synthase: K3557_12780.
11. Hydrogenobyrinate a,c diamide <=> Cob(II)yrinate a,c diamide. Hydrogenobyrinate a,c diamide + Cobalt ion + ATP + H2O <=> Cob(II)yrinate a,c diamide + Orthophosphate + ADP + H+ (R05227, EC 6.6.1.2). Catalysed by cobaltochelatase CobN: cobN (K3557_12735); cobaltochelatase CobS: cobS (K3557_11730); cobaltochelatase CobT: cobT (K3557_11735).

## Lysine biosynthesis, succinyl-DAP pathway, aspartate => lysine (module M00016, complete in this genome)
1. L-Aspartate <=> 4-Phospho-L-aspartate. ATP + L-Aspartate <=> ADP + 4-Phospho-L-aspartate (R00480, EC 2.7.2.4). Catalysed by aspartate kinase: K3557_10425.
2. 4-Phospho-L-aspartate <=> L-Aspartate 4-semialdehyde. L-Aspartate 4-semialdehyde + Orthophosphate + NADP+ <=> 4-Phospho-L-aspartate + NADPH + H+ (R02291, EC 1.2.1.11). Catalysed by aspartate-semialdehyde dehydrogenase: K3557_20250.
3. L-Aspartate 4-semialdehyde <=> (2S,4S)-4-Hydroxy-2,3,4,5-tetrahydrodipicolinate. L-Aspartate 4-semialdehyde + Pyruvate <=> (2S,4S)-4-Hydroxy-2,3,4,5-tetrahydrodipicolinate + H2O (R10147, EC 4.3.3.7). Catalysed by 4-hydroxy-tetrahydrodipicolinate synthase: dapA (K3557_15820).
4. (2S,4S)-4-Hydroxy-2,3,4,5-tetrahydrodipicolinate <=> 2,3,4,5-Tetrahydrodipicolinate. 2,3,4,5-Tetrahydrodipicolinate + NAD+ + H2O <=> (2S,4S)-4-Hydroxy-2,3,4,5-tetrahydrodipicolinate + NADH + H+ (R04198, EC 1.17.1.8). Catalysed by 4-hydroxy-tetrahydrodipicolinate reductase: dapB (K3557_17865). Alternatively: 2,3,4,5-Tetrahydrodipicolinate + NADP+ + H2O <=> (2S,4S)-4-Hydroxy-2,3,4,5-tetrahydrodipicolinate + NADPH + H+ (R04199, EC 1.17.1.8). Catalysed by 4-hydroxy-tetrahydrodipicolinate reductase: dapB.
5. 2,3,4,5-Tetrahydrodipicolinate <=> N-Succinyl-2-L-amino-6-oxoheptanedioate. Succinyl-CoA + 2,3,4,5-Tetrahydrodipicolinate + H2O <=> CoA + N-Succinyl-2-L-amino-6-oxoheptanedioate (R04365, EC 2.3.1.117). Catalysed by 2,3,4,5-tetrahydropyridine-2,6-dicarboxylate N-succinyltransferase: dapD (K3557_18035).
6. N-Succinyl-2-L-amino-6-oxoheptanedioate <=> N-Succinyl-LL-2,6-diaminoheptanedioate. N-Succinyl-LL-2,6-diaminoheptanedioate + 2-Oxoglutarate <=> N-Succinyl-2-L-amino-6-oxoheptanedioate + L-Glutamate (R04475, EC 2.6.1.17). Catalysed by acetylornithine/N-succinyldiaminopimelate aminotransferase: K3557_04500.
7. N-Succinyl-LL-2,6-diaminoheptanedioate <=> LL-2,6-Diaminoheptanedioate. N-Succinyl-LL-2,6-diaminoheptanedioate + H2O <=> Succinate + LL-2,6-Diaminoheptanedioate (R02734, EC 3.5.1.18). Catalysed by succinyl-diaminopimelate desuccinylase: dapE (K3557_18070).
8. LL-2,6-Diaminoheptanedioate <=> meso-2,6-Diaminoheptanedioate (R02735, EC 5.1.1.7). Catalysed by diaminopimelate epimerase: dapF (K3557_19330).
9. meso-2,6-Diaminoheptanedioate <=> L-Lysine. meso-2,6-Diaminoheptanedioate <=> L-Lysine + CO2 (R00451, EC 4.1.1.20). Catalysed by diaminopimelate decarboxylase: lysA (K3557_14380).

## Cobalamin biosynthesis, cobyrinate a,c-diamide => cobalamin (module M00122, complete in this genome)
1. Cob(II)yrinate a,c diamide <=> Adenosyl cobyrinate a,c diamide. 2 ATP + 2 Cob(II)yrinate a,c diamide + [Reduced NADPH---hemoprotein reductase] <=> 2 Triphosphate + 2 Adenosyl cobyrinate a,c diamide + [Oxidized NADPH---hemoprotein reductase] (R12184, EC 2.5.1.17). Catalysed by cob(I)alamin adenosyltransferase: K3557_16895; cob(I)alamin adenosyltransferase: cobO (K3557_12720).
2. Adenosyl cobyrinate a,c diamide <=> Adenosyl cobyrinate hexaamide. Adenosyl cobyrinate a,c diamide + 4 L-Glutamine + 4 ATP + 4 H2O <=> Adenosyl cobyrinate hexaamide + 4 L-Glutamate + 4 Orthophosphate + 4 ADP (R05225, EC 6.3.5.10). Catalysed by adenosylcobyric acid synthase: K3557_04625.
3. Adenosyl cobyrinate hexaamide <=> Adenosyl cobinamide. ATP + Adenosyl cobyrinate hexaamide + (R)-1-Aminopropan-2-ol <=> ADP + Orthophosphate + Adenosyl cobinamide (R07302, EC 6.3.1.10). Catalysed by cobalamin biosynthesis protein CobC: K3557_17140; adenosylcobinamide-phosphate synthase: cbiB (K3557_17145).
4. Adenosyl cobinamide <=> Adenosyl cobinamide phosphate. Adenosyl cobinamide + ATP <=> Adenosyl cobinamide phosphate + ADP (R05221, EC 2.7.1.156). Catalysed by adenosylcobinamide kinase / adenosylcobinamide-phosphate guanylyltransferase: cobU (K3557_00960). Alternatively: Adenosyl cobinamide + GTP <=> Adenosyl cobinamide phosphate + GDP (R06558, EC 2.7.1.156). Catalysed by adenosylcobinamide kinase / adenosylcobinamide-phosphate guanylyltransferase: cobU.
* Alternative to steps 3-4: Adenosyl cobyrinate hexaamide <=> Adenosyl cobinamide phosphate. Adenosyl cobyrinate hexaamide + D-1-Aminopropan-2-ol O-phosphate + ATP <=> Adenosyl cobinamide phosphate + ADP + Orthophosphate (R06529, EC 6.3.1.10). Catalysed by cobalamin biosynthesis protein CobC: K3557_17140; adenosylcobinamide-phosphate synthase: cbiB.
5. Adenosyl cobinamide phosphate <=> Adenosine-GDP-cobinamide. Adenosyl cobinamide phosphate + GTP <=> Adenosine-GDP-cobinamide + Diphosphate (R05222, EC 2.7.7.62). Catalysed by adenosylcobinamide kinase / adenosylcobinamide-phosphate guanylyltransferase: cobU.
6. New starting compound: Dimethylbenzimidazole <=> N1-(5-Phospho-alpha-D-ribosyl)-5,6-dimethylbenzimidazole. Nicotinate D-ribonucleotide + Dimethylbenzimidazole <=> Nicotinate + N1-(5-Phospho-alpha-D-ribosyl)-5,6-dimethylbenzimidazole + H+ (R04148, EC 2.4.2.21). Catalysed by nicotinate-nucleotide--dimethylbenzimidazole phosphoribosyltransferase: cobT (K3557_12195).
7. N1-(5-Phospho-alpha-D-ribosyl)-5,6-dimethylbenzimidazole <=> alpha-Ribazole. N1-(5-Phospho-alpha-D-ribosyl)-5,6-dimethylbenzimidazole + H2O <=> alpha-Ribazole + Orthophosphate (R04594, EC 3.1.3.73). Catalysed by alpha-ribazole phosphatase: K3557_00955.
8. Adenosine-GDP-cobinamide + alpha-Ribazole <=> Cobamide coenzyme. Cobamide coenzyme + GMP <=> Adenosine-GDP-cobinamide + alpha-Ribazole (R05223, EC 2.7.8.26). Catalysed by adenosylcobinamide-GDP ribazoletransferase: cobS (K3557_12200).

## Pimeloyl-ACP biosynthesis, BioC-BioH pathway, malonyl-ACP => pimeloyl-ACP (module M00572, complete in this genome)
1. Malonyl-[acyl-carrier protein] <=> Malonyl-[acp] methyl ester. S-Adenosyl-L-methionine + Malonyl-[acyl-carrier protein] <=> S-Adenosyl-L-homocysteine + Malonyl-[acp] methyl ester (R09543, EC 2.1.1.197). Catalysed by malonyl-CoA O-methyltransferase: bioC (K3557_12070).
2. Malonyl-[acp] methyl ester <=> 3-Ketoglutaryl-[acp] methyl ester. Malonyl-[acp] methyl ester + Malonyl-[acyl-carrier protein] <=> 3-Ketoglutaryl-[acp] methyl ester + CO2 + Acyl-carrier protein (R10115, EC 2.3.1.179, 2.3.1.41). Catalysed by 3-oxoacyl-[acyl-carrier-protein] synthase I: fabB; 3-oxoacyl-[acyl-carrier-protein] synthase II: fabF.
3. 3-Ketoglutaryl-[acp] methyl ester <=> 3-Hydroxyglutaryl-[acp] methyl ester. 3-Ketoglutaryl-[acp] methyl ester + NADPH + H+ <=> 3-Hydroxyglutaryl-[acp] methyl ester + NADP+ (R10116, EC 1.1.1.100). Catalysed by 3-oxoacyl-[acyl-carrier protein] reductase: fabG, K3557_11265, K3557_19945.
4. 3-Hydroxyglutaryl-[acp] methyl ester <=> Enoylglutaryl-[acp] methyl ester. 3-Hydroxyglutaryl-[acp] methyl ester <=> Enoylglutaryl-[acp] methyl ester + H2O (R10117, EC 4.2.1.59). Catalysed by 3-hydroxyacyl-[acyl-carrier-protein] dehydratase: fabZ.
5. Enoylglutaryl-[acp] methyl ester <=> Glutaryl-[acp] methyl ester. Enoylglutaryl-[acp] methyl ester + NADPH + H+ <=> Glutaryl-[acp] methyl ester + NADP+ (R10118, EC 1.3.1.10). Catalysed by enoyl-[acyl-carrier protein] reductase I: fabI, K3557_15425.
6. Glutaryl-[acp] methyl ester <=> 3-Ketopimeloyl-[acp] methyl ester. Glutaryl-[acp] methyl ester + Malonyl-[acyl-carrier protein] <=> 3-Ketopimeloyl-[acp] methyl ester + CO2 + Acyl-carrier protein (R10119, EC 2.3.1.179, 2.3.1.41). Catalysed by 3-oxoacyl-[acyl-carrier-protein] synthase I: fabB; 3-oxoacyl-[acyl-carrier-protein] synthase II: fabF.
7. 3-Ketopimeloyl-[acp] methyl ester <=> 3-Hydroxypimeloyl-[acp] methyl ester. 3-Ketopimeloyl-[acp] methyl ester + NADPH + H+ <=> 3-Hydroxypimeloyl-[acp] methyl ester + NADP+ (R10120, EC 1.1.1.100). Catalysed by 3-oxoacyl-[acyl-carrier protein] reductase: fabG, K3557_11265, K3557_19945.
8. 3-Hydroxypimeloyl-[acp] methyl ester <=> Enoylpimeloyl-[acp] methyl ester. 3-Hydroxypimeloyl-[acp] methyl ester <=> Enoylpimeloyl-[acp] methyl ester + H2O (R10121, EC 4.2.1.59). Catalysed by 3-hydroxyacyl-[acyl-carrier-protein] dehydratase: fabZ.
9. Enoylpimeloyl-[acp] methyl ester <=> Pimeloyl-[acyl-carrier protein] methyl ester. Enoylpimeloyl-[acp] methyl ester + NADPH + H+ <=> Pimeloyl-[acyl-carrier protein] methyl ester + NADP+ (R10122, EC 1.3.1.10). Catalysed by enoyl-[acyl-carrier protein] reductase I: fabI, K3557_15425.
10. Pimeloyl-[acyl-carrier protein] methyl ester <=> Pimeloyl-[acyl-carrier protein]. Pimeloyl-[acyl-carrier protein] methyl ester + H2O <=> Pimeloyl-[acyl-carrier protein] + Methanol (R09725, EC 3.1.1.85). Catalysed by pimeloyl-[acyl-carrier protein] methyl ester esterase: K3557_12075.

## C5 isoprenoid biosynthesis, non-mevalonate pathway (module M00096, complete in this genome)
1. D-Glyceraldehyde 3-phosphate + Pyruvate <=> 1-Deoxy-D-xylulose 5-phosphate. Pyruvate + D-Glyceraldehyde 3-phosphate <=> 1-Deoxy-D-xylulose 5-phosphate + CO2 (R05636, EC 2.2.1.7). Catalysed by 1-deoxy-D-xylulose-5-phosphate synthase: dxs (K3557_18405).
2. 1-Deoxy-D-xylulose 5-phosphate <=> 2-C-Methyl-D-erythritol 4-phosphate. 2-C-Methyl-D-erythritol 4-phosphate + NADP+ <=> 1-Deoxy-D-xylulose 5-phosphate + NADPH + H+ (R05688, EC 1.1.1.267). Catalysed by 1-deoxy-D-xylulose-5-phosphate reductoisomerase: dxr (K3557_09390).
3. 2-C-Methyl-D-erythritol 4-phosphate <=> 4-(Cytidine 5'-diphospho)-2-C-methyl-D-erythritol. 2-C-Methyl-D-erythritol 4-phosphate + CTP <=> 4-(Cytidine 5'-diphospho)-2-C-methyl-D-erythritol + Diphosphate (R05633, EC 2.7.7.60). Catalysed by 2-C-methyl-D-erythritol 4-phosphate cytidylyltransferase / 2-C-methyl-D-erythritol 2,4-cyclodiphosphate synthase: K3557_09125.
4. 4-(Cytidine 5'-diphospho)-2-C-methyl-D-erythritol <=> 2-Phospho-4-(cytidine 5'-diphospho)-2-C-methyl-D-erythritol. 4-(Cytidine 5'-diphospho)-2-C-methyl-D-erythritol + ATP <=> 2-Phospho-4-(cytidine 5'-diphospho)-2-C-methyl-D-erythritol + ADP (R05634, EC 2.7.1.148). Catalysed by 4-diphosphocytidyl-2-C-methyl-D-erythritol kinase: K3557_14470.
5. 2-Phospho-4-(cytidine 5'-diphospho)-2-C-methyl-D-erythritol <=> 2-C-Methyl-D-erythritol 2,4-cyclodiphosphate. 2-Phospho-4-(cytidine 5'-diphospho)-2-C-methyl-D-erythritol <=> 2-C-Methyl-D-erythritol 2,4-cyclodiphosphate + CMP (R05637, EC 4.6.1.12). Catalysed by 2-C-methyl-D-erythritol 4-phosphate cytidylyltransferase / 2-C-methyl-D-erythritol 2,4-cyclodiphosphate synthase: K3557_09125.
6. 2-C-Methyl-D-erythritol 2,4-cyclodiphosphate <=> 1-Hydroxy-2-methyl-2-butenyl 4-diphosphate. 2-C-Methyl-D-erythritol 2,4-cyclodiphosphate + 2 Reduced ferredoxin <=> 1-Hydroxy-2-methyl-2-butenyl 4-diphosphate + H2O + 2 Oxidized ferredoxin (R08689, EC 1.17.7.1). Catalysed by (E)-4-hydroxy-3-methylbut-2-enyl-diphosphate synthase: ispG (K3557_10810). Alternatively: 1-Hydroxy-2-methyl-2-butenyl 4-diphosphate + H2O + Oxidized flavodoxin <=> 2-C-Methyl-D-erythritol 2,4-cyclodiphosphate + Reduced flavodoxin (R10859, EC 1.17.7.3). Catalysed by (E)-4-hydroxy-3-methylbut-2-enyl-diphosphate synthase: ispG.
7. 1-Hydroxy-2-methyl-2-butenyl 4-diphosphate <=> Isopentenyl diphosphate. 1-Hydroxy-2-methyl-2-butenyl 4-diphosphate + 2 Reduced ferredoxin + 2 H+ <=> Isopentenyl diphosphate + 2 Oxidized ferredoxin + H2O (R05884, EC 1.17.7.4). Catalysed by 4-hydroxy-3-methylbut-2-en-1-yl diphosphate reductase: ispH (K3557_17065).
8. Isopentenyl diphosphate <=> Dimethylallyl diphosphate (R01123, EC 5.3.3.2). Catalysed by isopentenyl-diphosphate Delta-isomerase: idi (K3557_19925).

## Gluconeogenesis, oxaloacetate => fructose-6P (module M00003, complete in this genome)
1. Oxaloacetate <=> Phosphoenolpyruvate. ATP + Oxaloacetate <=> ADP + Phosphoenolpyruvate + CO2 (R00341, EC 4.1.1.49). Catalysed by phosphoenolpyruvate carboxykinase (ATP): K3557_16955.
2. Phosphoenolpyruvate <=> 2-Phospho-D-glycerate. 2-Phospho-D-glycerate <=> Phosphoenolpyruvate + H2O (R00658, EC 4.2.1.11). Catalysed by enolase 1/2/3: eno (K3557_06360).
3. 2-Phospho-D-glycerate <=> 3-Phospho-D-glycerate (R01518, EC 5.4.2.12). Catalysed by 2,3-bisphosphoglycerate-independent phosphoglycerate mutase: gpmI (K3557_20075).
4. 3-Phospho-D-glycerate <=> 3-Phospho-D-glyceroyl phosphate. ATP + 3-Phospho-D-glycerate <=> ADP + 3-Phospho-D-glyceroyl phosphate (R01512, EC 2.7.2.3). Catalysed by phosphoglycerate kinase: K3557_07870.
5. 3-Phospho-D-glyceroyl phosphate <=> D-Glyceraldehyde 3-phosphate. D-Glyceraldehyde 3-phosphate + Orthophosphate + NAD+ <=> 3-Phospho-D-glyceroyl phosphate + NADH + H+ (R01061, EC 1.2.1.12). Catalysed by glyceraldehyde 3-phosphate dehydrogenase (phosphorylating): K3557_02970, gap (K3557_08070), gap (K3557_13910).
6. D-Glyceraldehyde 3-phosphate <=> Glycerone phosphate (R01015, EC 5.3.1.1). Catalysed by triosephosphate isomerase (TIM): tpiA (K3557_10940).
7. Glycerone phosphate + D-Glyceraldehyde 3-phosphate <=> D-Fructose 1,6-bisphosphate. D-Fructose 1,6-bisphosphate <=> Glycerone phosphate + D-Glyceraldehyde 3-phosphate (R01068, EC 4.1.2.13). Catalysed by fructose-bisphosphate aldolase, class I: K3557_04700.
8. D-Fructose 1,6-bisphosphate <=> D-Fructose 6-phosphate. D-Fructose 1,6-bisphosphate + H2O <=> D-Fructose 6-phosphate + Orthophosphate (R00762, EC 3.1.3.11). Catalysed by fructose-1,6-bisphosphatase II / sedoheptulose-1,7-bisphosphatase: glpX (K3557_12500).

## PreQ1 biosynthesis, GTP => 7-Aminomethyl-7-deazaguanine (module M00988, complete in this genome)
1. GTP <=> Formamidopyrimidine nucleoside triphosphate. Reaction R00428 (folE2), as in step 1 of module M00126.
2. Formamidopyrimidine nucleoside triphosphate <=> 2,5-Diaminopyrimidine nucleoside triphosphate. Reaction R05046 (folE2), as in step 2 of module M00126.
3. 2,5-Diaminopyrimidine nucleoside triphosphate <=> 2,5-Diamino-6-(5'-triphosphoryl-3',4'-trihydroxy-2'-oxopentyl)-amino-4-oxopyrimidine. Reaction R05048 (folE2), as in step 3 of module M00126.
4. 2,5-Diamino-6-(5'-triphosphoryl-3',4'-trihydroxy-2'-oxopentyl)-amino-4-oxopyrimidine <=> 7,8-Dihydroneopterin 3'-triphosphate. Reaction R04639 (folE2), as in step 4 of module M00126.
5. 7,8-Dihydroneopterin 3'-triphosphate <=> 6-Carboxy-5,6,7,8-tetrahydropterin. 7,8-Dihydroneopterin 3'-triphosphate + H2O <=> 6-Carboxy-5,6,7,8-tetrahydropterin + Acetaldehyde + Triphosphate (R09959, EC 4.1.2.50). Catalysed by 6-pyruvoyltetrahydropterin/6-carboxytetrahydropterin synthase: queD (K3557_10495).
6. 6-Carboxy-5,6,7,8-tetrahydropterin <=> 7-Carboxy-7-carbaguanine. 6-Carboxy-5,6,7,8-tetrahydropterin <=> 7-Carboxy-7-carbaguanine + Ammonia (R10002, EC 4.3.99.3). Catalysed by 7-carboxy-7-deazaguanine synthase: queE (K3557_10500).
7. 7-Carboxy-7-carbaguanine <=> 7-Cyano-7-carbaguanine. 2 ATP + Ammonia + 7-Carboxy-7-carbaguanine <=> 2 AMP + 2 Diphosphate + 7-Cyano-7-carbaguanine (R09978, EC 6.3.4.20). Catalysed by 7-cyano-7-deazaguanine synthase: queC (K3557_10490).
8. 7-Cyano-7-carbaguanine <=> 7-Aminomethyl-7-carbaguanine. 7-Aminomethyl-7-carbaguanine + 2 NADP+ <=> 7-Cyano-7-carbaguanine + 2 NADPH + 2 H+ (R07605, EC 1.7.1.13). Catalysed by 7-cyano-7-deazaguanine reductase: queF (K3557_10505).

## Shikimate pathway, phosphoenolpyruvate + erythrose-4P => chorismate (module M00022, complete in this genome)
1. Phosphoenolpyruvate + D-Erythrose 4-phosphate <=> 2-Dehydro-3-deoxy-D-arabino-heptonate 7-phosphate. Phosphoenolpyruvate + D-Erythrose 4-phosphate + H2O <=> 2-Dehydro-3-deoxy-D-arabino-heptonate 7-phosphate + Orthophosphate (R01826, EC 2.5.1.54). Catalysed by 3-deoxy-7-phosphoheptulonate synthase: K3557_08645, K3557_16595.
2. 2-Dehydro-3-deoxy-D-arabino-heptonate 7-phosphate <=> 3-Dehydroquinate. 2-Dehydro-3-deoxy-D-arabino-heptonate 7-phosphate <=> 3-Dehydroquinate + Orthophosphate (R03083, EC 4.2.3.4). Catalysed by 3-dehydroquinate synthase: aroB (K3557_07270).
3. 3-Dehydroquinate <=> 3-Dehydroshikimate. 3-Dehydroquinate <=> 3-Dehydroshikimate + H2O (R03084, EC 4.2.1.10). Catalysed by 3-dehydroquinate dehydratase II: aroQ (K3557_08310).
4. 3-Dehydroshikimate <=> Shikimate. Shikimate + NADP+ <=> 3-Dehydroshikimate + NADPH + H+ (R02413, EC 1.1.1.25). Catalysed by shikimate dehydrogenase: K3557_18760.
5. Shikimate <=> Shikimate 3-phosphate. ATP + Shikimate <=> ADP + Shikimate 3-phosphate (R02412, EC 2.7.1.71). Catalysed by shikimate kinase: K3557_07265.
6. Shikimate 3-phosphate <=> 5-O-(1-Carboxyvinyl)-3-phosphoshikimate. Phosphoenolpyruvate + Shikimate 3-phosphate <=> Orthophosphate + 5-O-(1-Carboxyvinyl)-3-phosphoshikimate (R03460, EC 2.5.1.19). Catalysed by 3-phosphoshikimate 1-carboxyvinyltransferase: aroA (K3557_00760).
7. 5-O-(1-Carboxyvinyl)-3-phosphoshikimate <=> Chorismate. 5-O-(1-Carboxyvinyl)-3-phosphoshikimate <=> Chorismate + Orthophosphate (R01714, EC 4.2.3.5). Catalysed by chorismate synthase: aroC (K3557_19265).

## Tryptophan biosynthesis, chorismate => tryptophan (module M00023, complete in this genome)
1. Chorismate <=> Anthranilate. Chorismate + Ammonia <=> Anthranilate + Pyruvate + H2O (R00985, EC 4.1.3.27). Catalysed by anthranilate synthase component I: trpE (K3557_08245); anthranilate synthase component II: K3557_08235. Alternatively: Chorismate + L-Glutamine <=> Anthranilate + Pyruvate + L-Glutamate (R00986, EC 4.1.3.27). Catalysed by anthranilate synthase component I: trpE; anthranilate synthase component II: K3557_08235.
2. Anthranilate <=> N-(5-Phospho-D-ribosyl)anthranilate. N-(5-Phospho-D-ribosyl)anthranilate + Diphosphate <=> Anthranilate + 5-Phospho-alpha-D-ribose 1-diphosphate (R01073, EC 2.4.2.18). Catalysed by anthranilate phosphoribosyltransferase: trpD (K3557_08230).
3. N-(5-Phospho-D-ribosyl)anthranilate <=> 1-(2-Carboxyphenylamino)-1-deoxy-D-ribulose 5-phosphate (R03509, EC 5.3.1.24). Catalysed by phosphoribosylanthranilate isomerase: K3557_02145.
4. 1-(2-Carboxyphenylamino)-1-deoxy-D-ribulose 5-phosphate <=> Indoleglycerol phosphate. 1-(2-Carboxyphenylamino)-1-deoxy-D-ribulose 5-phosphate <=> Indoleglycerol phosphate + CO2 + H2O (R03508, EC 4.1.1.48). Catalysed by indole-3-glycerol phosphate synthase: trpC (K3557_08220).
5. Indoleglycerol phosphate <=> L-Tryptophan. L-Serine + Indoleglycerol phosphate <=> L-Tryptophan + D-Glyceraldehyde 3-phosphate + H2O (R02722, EC 4.2.1.20). Catalysed by tryptophan synthase alpha chain: trpA (K3557_02175); tryptophan synthase beta chain: trpB (K3557_02150).

## Ornithine biosynthesis, glutamate => ornithine (module M00028, complete in this genome)
1. L-Glutamate <=> N-Acetyl-L-glutamate. Acetyl-CoA + L-Glutamate <=> CoA + N-Acetyl-L-glutamate (R00259, EC 2.3.1.1). Catalysed by glutamate N-acetyltransferase / amino-acid N-acetyltransferase: argJ (K3557_19055).
2. N-Acetyl-L-glutamate <=> N-Acetyl-L-glutamate 5-phosphate. ATP + N-Acetyl-L-glutamate <=> ADP + N-Acetyl-L-glutamate 5-phosphate (R02649, EC 2.7.2.8). Catalysed by acetylglutamate kinase: argB (K3557_16520).
3. N-Acetyl-L-glutamate 5-phosphate <=> N-Acetyl-L-glutamate 5-semialdehyde. N-Acetyl-L-glutamate 5-semialdehyde + Orthophosphate + NADP+ <=> N-Acetyl-L-glutamate 5-phosphate + NADPH + H+ (R03443, EC 1.2.1.38). Catalysed by N-acetyl-gamma-glutamyl-phosphate reductase: argC (K3557_08150).
4. N-Acetyl-L-glutamate 5-semialdehyde <=> N-Acetylornithine. N-Acetylornithine + 2-Oxoglutarate <=> N-Acetyl-L-glutamate 5-semialdehyde + L-Glutamate (R02283, EC 2.6.1.11). Catalysed by acetylornithine/N-succinyldiaminopimelate aminotransferase: K3557_04500.
5. N-Acetylornithine <=> L-Ornithine. N-Acetylornithine + H2O <=> Acetate + L-Ornithine (R00669, EC 3.5.1.16). Catalysed by acetylornithine deacetylase: argE (K3557_11575). Alternatively: N-Acetylornithine + L-Glutamate <=> L-Ornithine + N-Acetyl-L-glutamate (R02282, EC 2.3.1.35). Catalysed by glutamate N-acetyltransferase / amino-acid N-acetyltransferase: argJ.

## Pyrimidine degradation, uracil => beta-alanine, thymine => 3-aminoisobutanoate (module M00046, complete in this genome)
1. Uracil <=> 5,6-Dihydrouracil. 5,6-Dihydrouracil + NAD+ <=> Uracil + NADH + H+ (R00977, EC 1.3.1.1). Catalysed by dihydropyrimidine dehydrogenase (NAD+) subunit PreT: K3557_09575; dihydropyrimidine dehydrogenase (NAD+) subunit PreA: preA (K3557_09570).
2. 5,6-Dihydrouracil <=> 3-Ureidopropionate. 5,6-Dihydrouracil + H2O <=> 3-Ureidopropionate (R02269, EC 3.5.2.2). Catalysed by dihydropyrimidinase: hydA (K3557_09555).
3. 3-Ureidopropionate <=> beta-Alanine. 3-Ureidopropionate + H2O <=> beta-Alanine + CO2 + Ammonia (R00905, EC 3.5.1.6). Catalysed by beta-ureidopropionase / N-carbamoyl-L-amino-acid hydrolase: K3557_09560, K3557_13245, K3557_17700.
4. New starting compound: Thymine <=> (R)-5,6-Dihydrothymine. (R)-5,6-Dihydrothymine + NAD+ <=> Thymine + NADH + H+ (R11026, EC 1.3.1.1). Catalysed by dihydropyrimidine dehydrogenase (NAD+) subunit PreT: K3557_09575; dihydropyrimidine dehydrogenase (NAD+) subunit PreA: preA.
5. (R)-5,6-Dihydrothymine <=> (R)-3-Ureidoisobutyrate. (R)-5,6-Dihydrothymine + H2O <=> (R)-3-Ureidoisobutyrate (R03055, EC 3.5.2.2). Catalysed by dihydropyrimidinase: hydA.
6. (R)-3-Ureidoisobutyrate <=> (R)-3-Amino-2-methylpropanoate. (R)-3-Ureidoisobutyrate + H2O <=> (R)-3-Amino-2-methylpropanoate + CO2 + Ammonia (R04666, EC 3.5.1.6). Catalysed by beta-ureidopropionase / N-carbamoyl-L-amino-acid hydrolase: K3557_09560, K3557_13245, K3557_17700.

## Denitrification, nitrate => nitrogen (module M00529, complete in this genome)
1. Nitrate <=> Nitrite. Nitrite + Acceptor + H2O <=> Nitrate + Reduced acceptor (R00798, EC 1.7.99.-). Catalysed by assimilatory nitrate reductase catalytic subunit: K3557_14840; nitrate reductase (cytochrome): napA (K3557_19835); nitrate reductase (cytochrome), electron transfer subunit: K3557_19840.
* Alternative to step 1: Nitrate <=> Nitrite. 2 Ferrocytochrome + Nitrate <=> 2 Ferricytochrome + Nitrite + H2O (R03071, EC 1.9.6.1). Catalysed by nitrate reductase (cytochrome): napA.
2. Nitrite <=> Nitric oxide. Nitric oxide + H2O + Ferricytochrome c <=> Nitrite + Ferrocytochrome c + H+ (R00783, EC 1.7.2.1). Catalysed by nitrite reductase (NO-forming): nirK (K3557_19200). Alternatively: Nitric oxide + H2O + Oxidized azurin <=> Nitrite + Reduced azurin + H+ (R00785, EC 1.7.2.1). Catalysed by nitrite reductase (NO-forming): nirK.
3. Nitric oxide <=> Nitrous oxide. 2 Nitric oxide + 2 Ferrocytochrome c + 2 H+ <=> Nitrous oxide + 2 Ferricytochrome c + H2O (R00294, EC 1.7.2.5). Catalysed by nitric oxide reductase subunit C: K3557_02760; nitric oxide reductase subunit B: K3557_02765.
4. Nitrous oxide <=> Nitrogen. Nitrogen + 2 Ferricytochrome c + H2O <=> Nitrous oxide + 2 Ferrocytochrome c + 2 H+ (R02804, EC 1.7.2.4). Catalysed by nitrous-oxide reductase: nosZ (K3557_02290).

## Adenine ribonucleotide degradation, AMP => Urate (module M00958, complete in this genome)
1. AMP <=> IMP. Reaction R00181. No gene is listed for this step.
2. IMP <=> Inosine. IMP + H2O <=> Inosine + Orthophosphate (R01126, EC 3.1.3.5). Catalysed by 5'-nucleotidase: K3557_12995; 5'/3'-nucleotidase: surE (K3557_11185); 5'-nucleotidase / UDP-sugar diphosphatase: K3557_09940.
3. From the substrate of step 1: AMP <=> Adenosine. AMP + H2O <=> Adenosine + Orthophosphate (R00183, EC 3.1.3.5). Catalysed by 5'-nucleotidase: K3557_12995; 5'/3'-nucleotidase: surE; 5'-nucleotidase / UDP-sugar diphosphatase: K3557_09940.
4. Adenosine <=> Inosine. Adenosine + H2O <=> Inosine + Ammonia (R01560, EC 3.5.4.4). Catalysed by purine-nucleoside/S-methyl-5'-thioadenosine phosphorylase / adenosine deaminase: pgeF (K3557_04240).
5. Inosine <=> Hypoxanthine. Inosine + Orthophosphate <=> Hypoxanthine + alpha-D-Ribose 1-phosphate (R01863, EC 2.4.2.1). Catalysed by purine-nucleoside phosphorylase: deoD (K3557_14165); purine-nucleoside/S-methyl-5'-thioadenosine phosphorylase / adenosine deaminase: pgeF.
6. Hypoxanthine <=> Xanthine. Hypoxanthine + NAD+ + H2O <=> Xanthine + NADH + H+ (R01768, EC 1.17.1.4). Catalysed by xanthine dehydrogenase small subunit: xdhA (K3557_13005); xanthine dehydrogenase large subunit: xdhB (K3557_13010).
7. Xanthine <=> Urate. Xanthine + NAD+ + H2O <=> Urate + NADH + H+ (R02103, EC 1.17.1.4). Catalysed by xanthine dehydrogenase small subunit: xdhA; xanthine dehydrogenase large subunit: xdhB.

## Guanine ribonucleotide biosynthesis, IMP => GDP,GTP (module M00050, complete in this genome)
1. IMP <=> Xanthosine 5'-phosphate. IMP + NAD+ + H2O <=> Xanthosine 5'-phosphate + NADH + H+ (R01130, EC 1.1.1.205). Catalysed by IMP dehydrogenase: guaB (K3557_08865).
2. Xanthosine 5'-phosphate <=> GMP. ATP + Xanthosine 5'-phosphate + Ammonia <=> AMP + Diphosphate + GMP (R01230, EC 6.3.5.2). Catalysed by GMP synthase (glutamine-hydrolysing): guaA (K3557_09200). Alternatively: ATP + Xanthosine 5'-phosphate + L-Glutamine + H2O <=> AMP + Diphosphate + GMP + L-Glutamate (R01231, EC 6.3.5.2). Catalysed by GMP synthase (glutamine-hydrolysing): guaA.
3. GMP <=> GDP. ATP + GMP <=> ADP + GDP (R00332, EC 2.7.4.8). Catalysed by guanylate kinase: gmk (K3557_08630).
4. GDP <=> GTP. ATP + GDP <=> ADP + GTP (R00330, EC 2.7.4.6). Catalysed by nucleoside-diphosphate kinase: ndk (K3557_06505).

## Pyrimidine ribonucleotide biosynthesis, UMP => UDP/UTP,CDP/CTP (module M00052, complete in this genome)
1. UMP <=> UDP. ATP + UMP <=> ADP + UDP (R00158, EC 2.7.4.22). Catalysed by uridylate kinase: pyrH (K3557_09410).
2. UDP <=> UTP. ATP + UDP <=> ADP + UTP (R00156, EC 2.7.4.6). Catalysed by nucleoside-diphosphate kinase: ndk.
3. UTP <=> CTP. ATP + UTP + Ammonia <=> ADP + Orthophosphate + CTP (R00571, EC 6.3.4.2). Catalysed by CTP synthase: K3557_04720. Alternatively: ATP + UTP + L-Glutamine + H2O <=> ADP + Orthophosphate + CTP + L-Glutamate (R00573, EC 6.3.4.2). Catalysed by CTP synthase: K3557_04720.
4. CTP <=> CDP. ATP + CDP <=> ADP + CTP (R00570, EC 2.7.4.6). Catalysed by nucleoside-diphosphate kinase: ndk.

## NAD biosynthesis, aspartate => quinolinate => NAD (module M00115, complete in this genome)
1. L-Aspartate <=> Iminoaspartate. L-Aspartate + Oxygen <=> Iminoaspartate + Hydrogen peroxide (R00481, EC 1.4.3.16). Catalysed by L-aspartate oxidase: K3557_15660.
2. Iminoaspartate <=> Quinolinate. Quinolinate + 2 H2O + Orthophosphate <=> Iminoaspartate + Glycerone phosphate (R04292, EC 2.5.1.72). Catalysed by quinolinate synthase: nadA (K3557_15655).
3. Quinolinate <=> Nicotinate D-ribonucleotide. Nicotinate D-ribonucleotide + Diphosphate + CO2 <=> Quinolinate + 5-Phospho-alpha-D-ribose 1-diphosphate (R03348, EC 2.4.2.19). Catalysed by nicotinate-nucleotide pyrophosphorylase (carboxylating): nadC (K3557_15665).
4. Nicotinate D-ribonucleotide <=> Deamino-NAD+. ATP + Nicotinate D-ribonucleotide <=> Diphosphate + Deamino-NAD+ (R03005, EC 2.7.7.1, 2.7.7.18). Catalysed by nicotinate-nucleotide adenylyltransferase: K3557_01175; bifunctional NMN adenylyltransferase/nudix hydrolase: K3557_16430.
